KBase model GCF_000021725.1: Pyruvate metabolism
Organism: Nautilia profundicola AmH
7 reactions and 5 genes.
The model file names no subsystems; reactions are grouped by the subsystem or pathway that their identifiers have in BiGG, VMH, KEGG or MetaCyc, so a group may be only a fragment of its pathway.

1. (R)-Lactate:ferricytochrome-c 2-oxidoreductase, EC 1.1.2.4
   2 Cytochrome c3+ + D-Lactate <=> Pyruvate + 2 H+ + 2 Cytochrome c2+  (cytosol)
   Genes: NAMH_RS03160

2. ATP:pyruvate,water phosphotransferase, EC 2.7.9.2
   H2O + ATP + Pyruvate => Phosphate + AMP + Phosphoenolpyruvate + 3 H+  (cytosol)
   Genes: NAMH_RS03795

3. oxaloacetate carboxy-lyase (pyruvate-forming), EC 1.1.1.38, 1.1.1.40, 4.1.1.112
   Oxaloacetate + H+ <=> CO2 + Pyruvate  (cytosol)
   Genes: NAMH_RS05030

4. (R)-Lactate:NAD+ oxidoreductase, EC 1.1.1.28
   NAD + D-Lactate <=> NADH + Pyruvate + H+  (cytosol)
   Genes: NAMH_RS03160

5. Acetyl phosphate phosphohydrolase, EC 3.6.1.7
   H2O + Acetylphosphate => Phosphate + Acetate + H+  (cytosol)
   Genes: NAMH_RS04665

6. acetyl-CoA:glyoxylate C-acetyltransferase (thioester-hydrolysing, carboxymethyl-forming), EC 2.3.3.9, 4.1.3.2
   H2O + Acetyl-CoA + Glyoxalate => CoA + H+ + L-Malate  (cytosol)

7. (S)-Malate:NADP+ oxidoreductase(oxaloacetate-decarboxylating), EC 1.1.1.40
   NADP + L-Malate => NADPH + CO2 + Pyruvate  (cytosol)
   Genes: NAMH_RS05935

Genes: NAMH_RS03160, NAMH_RS03795, NAMH_RS05030, NAMH_RS04665, NAMH_RS05935